Glycerolipid metabolism - Klebsiella pneumoniae subsp. pneumoniae KPNIH10
KEGG pathway kpc00561
Organism: Klebsiella pneumoniae subsp. pneumoniae KPNIH10 (Prokaryotes > Bacteria > Enterobacteria > Klebsiella)
The steps and any description are KEGG's general ones. This genome's genes are matched to them by orthology.
Class: Metabolism > Lipid metabolism

Reactions
- sn-Glycerol 3-phosphate => 1-Acyl-sn-glycerol 3-phosphate. sn-Glycerol 3-phosphate + Acyl-CoA <=> 1-Acyl-sn-glycerol 3-phosphate + CoA (R00851, EC 2.3.1.15). Catalysed by glycerol-3-phosphate O-acyltransferase: KPNIH10_01430.
- 1-Acyl-sn-glycerol 3-phosphate => Phosphatidate. Phosphatidate + CoA <=> 1-Acyl-sn-glycerol 3-phosphate + Acyl-CoA (R02241, EC 2.3.1.51). Catalysed by 1-acyl-sn-glycerol-3-phosphate acyltransferase: KPNIH10_22730.
- Glycerol => sn-Glycerol 3-phosphate. ATP + Glycerol <=> ADP + sn-Glycerol 3-phosphate (R00847, EC 2.7.1.30). Catalysed by glycerol kinase: KPNIH10_07145, glpK (KPNIH10_25740).
- Acyl phosphate + sn-Glycerol 3-phosphate => 1-Acyl-sn-glycerol 3-phosphate. Acyl phosphate + sn-Glycerol 3-phosphate <=> 1-Acyl-sn-glycerol 3-phosphate + Orthophosphate (R12241, EC 2.3.1.275). Catalysed by acyl phosphate:glycerol-3-phosphate acyltransferase: KPNIH10_22870.
- 1,2-Diacyl-sn-glycerol => Phosphatidate. ATP + 1,2-Diacyl-sn-glycerol <=> ADP + Phosphatidate (R02240, EC 2.7.1.107). Catalysed by diacylglycerol kinase (ATP): KPNIH10_01435.
- Digalactosyl-diacylglycerol => 1,2-Diacyl-3-beta-D-galactosyl-sn-glycerol. Digalactosyl-diacylglycerol + H2O <=> 1,2-Diacyl-3-beta-D-galactosyl-sn-glycerol + D-Galactose (R04470, EC 3.2.1.22). Catalysed by alpha-galactosidase: KPNIH10_01815; alpha-galactosidase: KPNIH10_00290.
- Glycerol <=> Glycerone. Glycerol + NAD+ <=> Glycerone + NADH + H+ (R01034, EC 1.1.1.6). Catalysed by glycerol dehydrogenase: gldA (KPNIH10_00480), gldA (KPNIH10_23035).
- Glycerone => Glycerone phosphate. ATP + Glycerone <=> ADP + Glycerone phosphate (R01011, EC 2.7.1.29). Catalysed by glycerone kinase: KPNIH10_23060.
- Glycerone => Glycerone phosphate. Phosphoenolpyruvate + Glycerone <=> Pyruvate + Glycerone phosphate (R01012, EC 2.7.1.121). Catalysed by phosphoenolpyruvate---glycerone phosphotransferase subunit DhaK: KPNIH10_23045; phosphoenolpyruvate---glycerone phosphotransferase subunit DhaL: KPNIH10_23050; phosphoenolpyruvate---glycerone phosphotransferase subunit DhaM: KPNIH10_23055.
- D-Glycerate => 2-Phospho-D-glycerate. D-Glycerate + ATP <=> 2-Phospho-D-glycerate + ADP (R08572, EC 2.7.1.165). Catalysed by glycerate 2-kinase: KPNIH10_13080, KPNIH10_20940, KPNIH10_23260; glycerate 2-kinase: KPNIH10_10690.
- Glycerol <=> D-Glyceraldehyde. Glycerol + NADP+ <=> D-Glyceraldehyde + NADPH + H+ (R01041, EC 1.1.1.2). Catalysed by alcohol dehydrogenase (NADP+): KPNIH10_25810.
- Glycerol => 3-Hydroxypropanal. Glycerol <=> 3-Hydroxypropanal + H2O (R01047, EC 4.2.1.30). Catalysed by glycerol dehydratase large subunit: pduC (KPNIH10_23005); glycerol dehydratase medium subunit: KPNIH10_23000; glycerol dehydratase small subunit: KPNIH10_22995.
- 3-Hydroxypropanal => Propane-1,3-diol. Propane-1,3-diol + NAD+ <=> 3-Hydroxypropanal + NADH + H+ (R03119, EC 1.1.1.202). Catalysed by 1,3-propanediol dehydrogenase: KPNIH10_23015.
- Acyl-[acyl-carrier protein] => Acyl phosphate. Acyl-[acyl-carrier protein] + Orthophosphate <=> Acyl phosphate + Acyl-carrier protein (R12240, EC 2.3.1.274). Catalysed by phosphate acyltransferase: KPNIH10_09825.
